SRR22360833_bin.26 (ParkinsonLab/Chicken_microbiome): L-tryptophan degradation V (side chain pathway)
Organism: an organism or community that the file does not name
22 reactions and 3 genes.
The model file names no subsystems; reactions are grouped by the subsystem or pathway that their identifiers have in BiGG, VMH, KEGG or MetaCyc, so a group may be only a fragment of its pathway.

reaction | equation | compartment | EC | gene rule | PMID
Ethanol:NAD+ oxidoreductase | NAD + Ethanol <=> H+ + Acetaldehyde + NADH | cytosol | 1.1.1.1 | k141_3492_15223_16197 | -
Acetaldehyde:NAD+ oxidoreductase | H2O + NAD + Acetaldehyde => 2 H+ + Acetate + NADH | cytosol | 1.2.1.3, 1.1.1.70 | k141_3492_16293_17588 | -
3-aminopropanal:NAD+ oxidoreductase | 2 H+ + NADH + beta-Alanine <=> H2O + NAD + 3-Aminopropanal | cytosol | 1.2.1.3, 1.1.1.70 | k141_3492_16293_17588 | -
Glycerol:NAD+ oxidoreductase | NAD + Glycerol <=> H+ + NADH + D-Glyceraldehyde | cytosol | 1.1.1.21, 1.1.1.139 | k141_3492_15223_16197 or k141_45824_4947_4153 | -
Retinol:NAD+ oxidoreductase | NAD + Retinol <=> H+ + NADH + Retinal | cytosol | 1.1.1.1 | k141_3492_15223_16197 | -
Propane-1,3-diol:NAD+ 1-oxidoreductase | H+ + NADH + Propanal <=> NAD + Optal | cytosol | 1.1.1.1 | k141_3492_15223_16197 | -
Phenylethylalcohol:NAD+ oxidoreductase | NAD + 2-phenylethanol <=> H+ + NADH + alpha-Tolualdehyde | cytosol | 1.1.1.1 | k141_3492_15223_16197 | -
3,4-Dihydroxyphenylacetaldehyde:NAD+ oxidoreductase | H2O + NAD + Protocatechuatealdehyde <=> 2 H+ + NADH + Homoprotocatechuate | cytosol | 1.2.1.3, 1.1.1.70 | k141_3492_16293_17588 | -
4-Hydroxyphenylethanol:NAD+ oxidoreductase | NAD + Tyrosol <=> H+ + NADH + 4-Hydroxyphenylacetaldehyde | cytosol | 1.1.1.1 | k141_3492_15223_16197 | -
rxn03282 | NAD + 5beta-Cholestane-3alpha,7alpha,26-triol <=> H+ + NADH + 3alpha,7alpha-Dihydroxy-5beta-cholestan-26-al | cytosol | 1.1.1.1 | k141_3492_15223_16197 | -
3,4-Dihydroxyphenylethyleneglycol:NAD+ oxidoreductase | NAD + 3,4-Dihydroxyphenylethyleneglycol <=> H+ + NADH + 3,4-Dihydroxymandelaldehyde | cytosol | 1.1.1.1 | k141_3492_15223_16197 | -
3,4-Dihydroxymandelaldehyde:NAD+ oxidoreductase | H2O + NAD + 3,4-Dihydroxymandelaldehyde <=> 2 H+ + NADH + Dihydroxymandelic acid | cytosol | 1.2.1.3, 1.1.1.70 | k141_3492_16293_17588 | -
3-Methoxy-4-hydroxyphenylglycolaldehyde:NAD+ oxidoreductase | H2O + NAD + 3-Methoxy-4-hydroxyphenylglycolaldehyde <=> 2 H+ + NADH + Vanillylmandelic acid | cytosol | 1.2.1.3, 1.1.1.70 | k141_3492_16293_17588 | -
3-Methylbutanol:NAD(P) oxidoreductase | NAD + Isoamyl alcohol <=> H+ + NADH + 3-Methylbutanal | cytosol | 1.1.1.1 | k141_3492_15223_16197 | -
1-hydroxymethylnaphthalene:NAD+ oxidoreductase | NAD + 1-Naphthalenemethanol <=> H+ + NADH + 1-Naphthaldehyde | cytosol | 1.1.1.1 | k141_3492_15223_16197 | -
(2-naphthyl)methanol:NAD+ oxidoreductase | NAD + (2-Naphthyl)methanol <=> H+ + NADH + 2-Naphthaldehyde | cytosol | 1.1.1.1 | k141_3492_15223_16197 | -
Trichloroethanol:NAD+ oxidoreductase | H+ + NADH + Chloral hydrate => H2O + NAD + Trichloroethanol | cytosol | 1.1.1.1 | k141_3492_15223_16197 | -
alcophosphamide:NAD+ oxidoreductase | H+ + NADH + Aldophosphamide <=> NAD + Alcophosphamide | cytosol | 1.1.1.1 | k141_3492_15223_16197 | -
2-phenyl-1,3-propanediol monocarbamate:NAD+ oxidoreductase | NAD + 2-Phenyl-1,3-propanediol monocarbamate <=> H+ + NADH + 3-Carbamoyl-2-phenylpropionaldehyde | cytosol | 1.1.1.1 | k141_3492_15223_16197 | -
4-hydroxy-5-phenyltetrahydro-1,3-oxazin-2-one:NAD+ oxidoreductase | NAD + 4-Hydroxy-5-phenyltetrahydro-1,3-oxazin-2-one <=> H+ + NADH + 5-Phenyl-1,3-oxazinane-2,4-dione | cytosol | 1.1.1.1 | k141_3492_15223_16197 | -
trans-3-Chloro-2-propene-1-ol:NAD+ oxidoreductase | NAD + trans-3-Chloro-2-propene-1-ol <=> H+ + NADH + 3-Chloroallyl aldehyde | cytosol | 1.1.1.1 | k141_3492_15223_16197 | -
cis-3-Chloro-2-propene-1-ol:NAD+ oxidoreductase | NAD + cis-3-Chloro-2-propene-1-ol <=> H+ + NADH + cis-3-Chloroallyl aldehyde | cytosol | 1.1.1.1 | k141_3492_15223_16197 | -